AGORA2 Escherichia coli p0305293 4: Peptide metabolism
Organism: Escherichia coli p0305293 4
18 reactions and 8 genes.

- L-alanyl-L-aspartate + Water <=> L-alanine + L-aspartate in the cytosol. Hydrolysis of L-alanyl-L-aspartate (EC 3.4.11.23), encoded by ECP03052934_RS02950 or ECP03052934_RS25145 or ECP03052934_RS15020 or ECP03052934_RS07140 or ECP03052934_RS03430 or ECP03052934_RS06565 or ECP03052934_RS15680 or (ECP03052934_RS06565 or ECP03052934_RS25755).
- L-alanyl-L-glutamine + Water <=> L-alanine + L-glutamine in the cytosol. Hydrolysis of L-alanyl-L-glutamine (EC 3.4.11.23), encoded by ECP03052934_RS02950 or ECP03052934_RS25145 or ECP03052934_RS15020 or ECP03052934_RS07140 or ECP03052934_RS03430 or ECP03052934_RS06565 or ECP03052934_RS15680 or (ECP03052934_RS25755 or ECP03052934_RS06565).
- L-alanyl-L-glutamate + Water <=> L-alanine + L-glutamate in the cytosol. Hydrolysis of L-alanyl-L-glutamate (EC 3.4.11.23), encoded by ECP03052934_RS02950 or ECP03052934_RS25145 or ECP03052934_RS15020 or ECP03052934_RS07140 or ECP03052934_RS03430 or ECP03052934_RS06565 or ECP03052934_RS15680 or (ECP03052934_RS06565 or ECP03052934_RS25755).
- L-alanylglycine + Water <=> L-alanine + Glycine in the cytosol. Hydrolysis of L-alanylglycine (EC 3.4.11.23), encoded by ECP03052934_RS02950 or ECP03052934_RS25145 or ECP03052934_RS15020 or ECP03052934_RS07140 or ECP03052934_RS03430 or ECP03052934_RS06565 or ECP03052934_RS15680 or (ECP03052934_RS25755 or ECP03052934_RS06565).
- L-alanyl-L-histidine + Water <=> L-alanine + L-histidine in the cytosol. Hydrolysis of L-alanyl-L-histidine (EC 3.4.11.23), encoded by ECP03052934_RS02950 or ECP03052934_RS25145 or ECP03052934_RS15020 or ECP03052934_RS07140 or ECP03052934_RS03430 or ECP03052934_RS06565 or ECP03052934_RS15680 or (ECP03052934_RS06565 or ECP03052934_RS25755).
- L-alanyl-L-leucine + Water <=> L-alanine + L-leucine in the cytosol. Hydrolysis of L-alanyl-L-leucine (EC 3.4.11.23), encoded by ECP03052934_RS02950 or ECP03052934_RS25145 or ECP03052934_RS15020 or ECP03052934_RS07140 or ECP03052934_RS03430 or ECP03052934_RS06565 or ECP03052934_RS15680 or (ECP03052934_RS25755 or ECP03052934_RS06565).
- L-alanyl-L-threonine + Water <=> L-alanine + L-threonine in the cytosol. Hydrolysis of L-alanyl-L-threonine (EC 3.4.11.23), encoded by ECP03052934_RS02950 or ECP03052934_RS25145 or ECP03052934_RS15020 or ECP03052934_RS07140 or ECP03052934_RS03430 or ECP03052934_RS06565 or ECP03052934_RS15680 or (ECP03052934_RS06565 or ECP03052934_RS25755).
- Water + L-methionyl-L-alanine <=> L-alanine + L-methionine in the cytosol. Hydrolysis of L-methionyl-L-alanine (EC 3.4.11.23), encoded by ECP03052934_RS02950 or ECP03052934_RS25145 or ECP03052934_RS15020 or ECP03052934_RS07140 or ECP03052934_RS03430 or ECP03052934_RS06565 or ECP03052934_RS15680 or (ECP03052934_RS25755 or ECP03052934_RS06565).
- Glycyl-L-methionine + Water <=> Glycine + L-methionine in the cytosol. Hydrolysis of Glycyl-L-methionine (EC 3.4.11.23), encoded by ECP03052934_RS02950 or ECP03052934_RS25145 or ECP03052934_RS15020 or ECP03052934_RS07140 or ECP03052934_RS03430 or ECP03052934_RS06565 or ECP03052934_RS15680 or (ECP03052934_RS25755 or ECP03052934_RS06565).
- Glycyl-L-asparagine + Water <=> L-asparagine + Glycine in the cytosol. Hydrolysis of Glycyl-L-asparagine (EC 3.4.11.23), encoded by ECP03052934_RS02950 or ECP03052934_RS25145 or ECP03052934_RS15020 or ECP03052934_RS07140 or ECP03052934_RS03430 or ECP03052934_RS06565 or ECP03052934_RS15680 or (ECP03052934_RS06565 or ECP03052934_RS25755).
- Glycyl-L-aspartate + Water <=> L-aspartate + Glycine in the cytosol. Hydrolysis of Glycyl-L-aspartate (EC 3.4.11.23), encoded by ECP03052934_RS02950 or ECP03052934_RS25145 or ECP03052934_RS15020 or ECP03052934_RS07140 or ECP03052934_RS03430 or ECP03052934_RS06565 or ECP03052934_RS15680 or (ECP03052934_RS25755 or ECP03052934_RS06565).
- Glycyl-L-glutamine + Water <=> L-glutamine + Glycine in the cytosol. Hydrolysis of Glycyl-L-glutamine (EC 3.4.11.23), encoded by ECP03052934_RS02950 or ECP03052934_RS25145 or ECP03052934_RS15020 or ECP03052934_RS07140 or ECP03052934_RS03430 or ECP03052934_RS06565 or ECP03052934_RS15680 or (ECP03052934_RS25755 or ECP03052934_RS06565).
- Glycyl-L-glutamate + Water <=> L-glutamate + Glycine in the cytosol. Hydrolysis of Glycyl-L-glutamate (EC 3.4.11.23), encoded by ECP03052934_RS02950 or ECP03052934_RS25145 or ECP03052934_RS15020 or ECP03052934_RS07140 or ECP03052934_RS03430 or ECP03052934_RS06565 or ECP03052934_RS15680 or (ECP03052934_RS25755 or ECP03052934_RS06565).
- Glycylleucine + Water <=> Glycine + L-leucine in the cytosol. Hydrolysis of Glycylleucine (EC 3.4.11.2), encoded by ECP03052934_RS02950 or ECP03052934_RS25145 or ECP03052934_RS15020 or ECP03052934_RS07140 or ECP03052934_RS03430 or ECP03052934_RS06565 or ECP03052934_RS15680 or (ECP03052934_RS25755 or ECP03052934_RS06565).
- Glycylphenylalanine + Water <=> Glycine + L-phenylalanine in the cytosol. Hydrolysis of Glycylphenylalanine (EC 3.4.11.2), encoded by ECP03052934_RS02950 or ECP03052934_RS25145 or ECP03052934_RS15020 or ECP03052934_RS07140 or ECP03052934_RS03430 or ECP03052934_RS06565 or ECP03052934_RS15680 or (ECP03052934_RS06565 or ECP03052934_RS25755).
- Glycylproline + Water <=> Glycine + L-proline in the cytosol. Hydrolysis of Prolylglycine (EC 3.4.13.18), encoded by ECP03052934_RS02950 or ECP03052934_RS25145 or ECP03052934_RS15020 or ECP03052934_RS07140 or ECP03052934_RS03430 or ECP03052934_RS06565 or ECP03052934_RS15680 or (ECP03052934_RS06565 or ECP03052934_RS25755).
- Glycyl-L-tyrosine + Water <=> Glycine + L-tyrosine in the cytosol. Hydrolysis of Glycyl-L-tyrosine (EC 3.4.11.23), encoded by ECP03052934_RS02950 or ECP03052934_RS25145 or ECP03052934_RS15020 or ECP03052934_RS07140 or ECP03052934_RS03430 or ECP03052934_RS06565 or ECP03052934_RS15680 or (ECP03052934_RS25755 or ECP03052934_RS06565).
- Gly-Cys + Water => L-cysteine + Glycine in the cytosol. Gly-Cys aminopeptidase, encoded by ECP03052934_RS02950 or ECP03052934_RS25145 or ECP03052934_RS15020 or ECP03052934_RS07140 or ECP03052934_RS03430 or ECP03052934_RS06565 or ECP03052934_RS15680 or (ECP03052934_RS06565 or ECP03052934_RS25755).

Genes: ECP03052934_RS02950, ECP03052934_RS25145, ECP03052934_RS15020, ECP03052934_RS07140, ECP03052934_RS03430, ECP03052934_RS06565, ECP03052934_RS15680, ECP03052934_RS25755